Chlorocyclohexane and chlorobenzene degradation in an organism or community that the file does not name
Subsystem of KEGGMatrix (TheMEMOLab/SalmonMicrobialGenomeAtlas_SMGA), a genome-scale metabolic model of an organism or community that the file does not name. It holds 84 reactions.
The model file names no subsystems; reactions are grouped by the subsystem or pathway that their identifiers have in BiGG, VMH, KEGG or MetaCyc, so a group may be only a fragment of its pathway.

reaction | equation | compartment | EC | gene rule | PMID
Pentachlorophenol,NADPH:oxygen oxidoreductase (hydroxylating, | O2 + H+ + 2 NADPH + PCP <-> H2O + 2 NADP+ + cl + Tetrachlorohydroquinone | cytosol | - | - | -
rxn03702 | 2 Reduced glutathione + Tetrachlorohydroquinone <-> Cl- + Oxidized glutathione + 2,3,6-Trichlorohydroquinone | cytosol | - | - | -
rxn06711 | 2-Chloro-5-oxo-2,5-dihydrofuran-2-acetate <-> Cl- + 4-Carboxymethylenebut-2-en-4-olide | cytosol | - | - | -
rxn06893 | Cl- + Oxidized glutathione + hqn <-> 2 Reduced glutathione + Chloroquinol | cytosol | - | - | -
rxn03581 | 2 Reduced glutathione + 2,5-Dichlorohydroquinone <-> Cl- + Oxidized glutathione + Chloroquinol | cytosol | - | - | -
Chloroacetic acid halidohydrolase | H2O + Chloroacetic acid <-> Cl- + Glycolate C2H3O3 | cytosol | - | - | -
1,3,4,6-Tetrachloro-1,4-cyclohexadiene chlorohydrolase | H2O + 1,3,4,6-Tetrachloro-1,4-cyclohexadiene <-> Cl- + 2,4,5-Trichloro-2,5-cyclohexadiene-1-ol | cytosol | - | - | -
rxn03671 | H2O + 2,4,5-Trichloro-2,5-cyclohexadiene-1-ol <-> Cl- + 2,5-Dichloro-2,5-cyclohexadiene-1,4-diol | cytosol | - | - | -
gamma-Hexachlorocyclohexane chloride-lyase | Benzene hexachloride <-> Cl- + gamma-Pentachlorocyclohexene | cytosol | - | - | -
gamma-Pentachlorocyclohexene chloride-lyase | gamma-Pentachlorocyclohexene <-> Cl- + 1,3,4,6-Tetrachloro-1,4-cyclohexadiene | cytosol | - | - | -
5-Chloro-1,2,4-trihydroxybenzene chloride-lyase | 5-Chloro-1,2,4-trihydroxybenzene <-> Cl- + Hydroxybenzoquinone | cytosol | - | - | -
rxn03691 | 3-Chloro-cis,cis-muconate <-> CO2 + Cl- + Protoanemonin | cytosol | - | - | -
rxn03693 | Cl- + trans-2-Chlorodienelactone <-> 2,5-Dichloro-cis,cis-muconate | cytosol | - | - | -
rxn03709 | O2 + 3,6-Dichlorocatechol <-> 2,5-Dichloro-cis,cis-muconate | cytosol | - | - | -
rxn03694 | 2,4-Dichloro-cis,cis-muconate <-> Cl- + trans-2-Chlorodienelactone | cytosol | - | - | -
rxn03703 | 2 Reduced glutathione + 2,3,6-Trichlorohydroquinone <-> Cl- + Oxidized glutathione + 2,6-Dichlorohydroquinone | cytosol | - | - | -
rxn03708 | H2O + O2 + 2,6-Dichlorohydroquinone <-> Cl- + 2-Chloromaleylacetate | cytosol | - | - | -
rxn03745 | H2O + 2,6-Dichlorohydroquinone <-> Cl- + 6-Chlorohydroxyquinol | cytosol | - | - | -
rxn03779 | Cl- + Trichlorobenzene A <-> 1,3,4,6-Tetrachloro-1,4-cyclohexadiene | cytosol | - | - | -
rxn03780 | 2,4,5-Trichloro-2,5-cyclohexadiene-1-ol <-> Cl- + 2,5-DCP | cytosol | - | - | -
2-chloro-2,5-dihydro-5-oxofuran-2-acetate lyase | 2,3,5-Trichloro-cis,cis-muconate <-> Cl- + 2,5-Dichloro-carboxymethylenebut-2-en-4-olide | cytosol | - | - | -
2-chloro-2,5-dihydro-5-oxofuran-2-acetate lyase (decyclizing) | 2-Chloro-cis,cis-muconate <-> Cl- + trans-4-Carboxymethylenebut-2-en-4-olide | cytosol | - | - | -
3-oxoadipate:NAD(P)+ oxidoreductase | 2 H+ + 2 NADH + 2,5-Dichloro-4-oxohex-2-enedioate <-> 2 NAD+ + Cl- + 2-Chloro-3-oxoadipate | cytosol | - | - | -
beta-hexachlorocyclohexane halidohydrolase | H2O + beta-BHC <-> Cl- + beta-2,3,4,5,6-Pentachlorocyclohexanol | cytosol | - | - | -
beta-2,3,4,5,6-Pentachlorocyclohexanol halidohydrolase | H2O + beta-2,3,4,5,6-Pentachlorocyclohexanol <-> Cl- + beta-2,3,5,6-Tetrachloro-1,4-cyclohexanediol | cytosol | - | - | -
rxn07601 | 2 H+ + 2,4-DCA <-> Cl- + 4-Chloroaniline | cytosol | - | - | -
2,3,5-trichlorodienelactone lyase (decyclizing) | Tetrachloro-cis,cis-muconate <-> Cl- + 2,3,5-Trichlorodienelactone | cytosol | - | - | -
2,4-dichloro-3-oxoadipate:NAD+ oxidoreductase | 2 H+ + 2 NADH + 2,3,5-Trichloromaleylacetate <-> 2 NAD+ + Cl- + 2,4-Dichloro-3-oxoadipate | cytosol | - | - | -
2,4-dichloro-3-oxoadipate:NADP+ oxidoreductase | 2 H+ + 2 NADPH + 2,3,5-Trichloromaleylacetate <-> Cl- + 2 NADP+ + 2,4-Dichloro-3-oxoadipate | cytosol | - | - | -
R09139 | 2,4-Dichloro-3-oxoadipate <-> CO2 | cytosol | - | - | -
2,3,5-trichlorodienelactone lactonohydrolase | H2O + 2,3,5-Trichlorodienelactone <-> 2,3,5-Trichloromaleylacetate | cytosol | - | - | -
rxn07600 | O2 + 2 H+ + 4-Chloroaniline <-> NH3 + 4-Chlorocatechol | cytosol | - | - | -
rxn02969 | O2 + 4-Chlorocatechol <-> 3-Chloro-cis,cis-muconate | cytosol | - | - | -
2-Chloro-2,5-dihydro-5-oxofuran-2-acetate lyase (decyclizing) | 2-Chloro-5-oxo-2,5-dihydrofuran-2-acetate <-> 3-Chloro-cis,cis-muconate | cytosol | - | - | -
rxn03706 | O2 + 4-Chlorocatechol <-> 5-Chloro-2-hydroxymuconic semialdehyde | cytosol | - | - | -
rxn03795 | H+ + 5-Chloro-2-hydroxymuconic semialdehyde <-> 2-Hydroxymuconic semialdehyde + cl | cytosol | - | - | -
rxn06904 | NADH + 2-Chloromaleylacetate <-> NAD+ + cl + Maleylacetate | cytosol | - | - | -
Benzene-1,2,4-triol:oxygen 1,2-oxidoreductase (decyclizing) | O2 + Hydroxyquinol <-> Maleylacetate | cytosol | - | - | -
4-Carboxymethylenebut-2-en-4-olide lactonohydrolase | H2O + 4-Carboxymethylenebut-2-en-4-olide <-> Maleylacetate | cytosol | - | - | -
4-Hydroxymuconic-semialdehyde:NAD+ oxidoreductase | H2O + NAD+ + 4-Hydroxymuconic semialdehyde <-> H+ + NADH + Maleylacetate | cytosol | - | - | -
4-carboxymethylenebut-2-en-4-olide lactonohydrolase | H2O + trans-4-Carboxymethylenebut-2-en-4-olide <-> Maleylacetate | cytosol | - | - | -
rxn03746 | O2 + 2 NADH + 2,5-Dichlorohydroquinone <-> 2 NAD+ + Hydroxide ion HO + cl + 5-Chloro-1,2,4-trihydroxybenzene | cytosol | - | - | -
rxn03747 | O2 + 2 NADH + 2,4,5-Trichlorophenol <-> 2 NAD+ + Hydroxide ion HO + cl + 2,5-Dichlorohydroquinone | cytosol | - | - | -
2,5-dichloro-2,5-cyclohexadiene-1,4-diol:NAD+ oxidoreductase | NAD+ + 2,5-Dichloro-2,5-cyclohexadiene-1,4-diol <-> H+ + NADH + 2,5-Dichlorohydroquinone | cytosol | - | - | -
rxn03749 | O2 + 2 NADH + 2,4,6-Trichlorophenol <-> 2 NAD+ + Hydroxide ion HO + cl + 2,6-Dichlorohydroquinone | cytosol | - | - | -
rxn03748 | O2 + H+ + NADH + 2,6-Dichlorophenol <-> H2O + NAD+ + 2,6-Dichlorohydroquinone | cytosol | - | - | -
rxn06927 | 2 e- + H+ + 2,4-D <-> cl + 4-CPA | cytosol | - | - | -
rxn03786 | O2 + 2 4-CPA <-> 2 glx + 2 p-Chlorophenol | cytosol | - | - | -
rxn03741 | O2 + H+ + NADPH + p-Chlorophenol <-> H2O + NADP+ + 4-Chlorocatechol | cytosol | - | - | -
rxn11653 | O2 + H+ + NADH + 2,4,5-Trichlorophenoxyacetic acid <-> H2O + glx + NAD+ + 2,4,5-Trichlorophenol | cytosol | - | - | -
rxn03719 | O2 + akg + 2,4-D <-> H2O + CO2 + glx + succ + 2,4-Dichlorophenol | cytosol | - | - | -
2,4-dichlorophenol,NADPH:oxygen oxidoreductase(6-hydroxylating) | O2 + H+ + NADPH + 2,4-Dichlorophenol <-> H2O + NADP+ + 3,5-Dichlorocatechol | cytosol | - | - | -
rxn03707 | O2 + 3,5-Dichlorocatechol <-> 2,4-Dichloro-cis,cis-muconate | cytosol | - | - | -
rxn07171 | 2-Chloro-3-oxoadipate <-> succ + Chloroacetic acid | cytosol | - | - | -
rxn03822 | beta-BHC <-> 2 cl + 3,4,5,6-Tetrachlorocyclohexene | cytosol | - | - | -
rxn03823 | 3,4,5,6-Tetrachlorocyclohexene <-> 2 cl + 5,6-Dichloro-1,3-cyclohexadiene | cytosol | - | - | -
rxn03824 | 5,6-Dichloro-1,3-cyclohexadiene <-> cl + Chlorobenzene | cytosol | - | - | -
rxn07170 | p-Dichlorobenzene <-> Chlorobenzene | cytosol | - | - | -
rxn04671 | O2 + H+ + NADH + Chlorobenzene <-> NAD+ + 3-Chloro-cis-1,2-dihydroxycyclohexa-3,5-diene | cytosol | - | - | -
cis-1,2-dihydrobenzene-1,2-diol:NAD+ oxidoreductase | NAD+ + 3-Chloro-cis-1,2-dihydroxycyclohexa-3,5-diene <-> H+ + NADH + 3-Chlorocatechol | cytosol | - | - | -
catechol:oxygen 1,2-oxidoreductase | O2 + 3-Chlorocatechol <-> 2-Chloro-cis,cis-muconate | cytosol | - | - | -
3-chlorocatechol:oxygen 1,2-oxidoreductase (decyclizing) | O2 + 3-Chlorocatechol <-> 3-Chloro-2-hydroxymuconic semialdehyde | cytosol | - | - | -
rxn03825 | 5,6-Dichloro-1,3-cyclohexadiene <-> 2 cl + Benzene | cytosol | - | - | -
benzene,NADH:oxygene 1,2-oxidoreductase | O2 + H+ + NADH + Benzene <-> NAD+ + cis-Benzeneglycol | cytosol | - | - | -
cis-1,2-dihydrobenzene-1,2-diol:NAD+ oxidoreductase | NAD+ + cis-Benzeneglycol <-> H+ + NADH + Catechol | cytosol | - | - | -
4-carboxymethylenebut-2-en-4-olide lactonohydrolase | H2O + 2,5-Dichloro-carboxymethylenebut-2-en-4-olide <-> 2,5-Dichloro-4-oxohex-2-enedioate | cytosol | - | - | -
rxn03801 | H2O + cis-2-Chlorodienelactone <-> 2-Chloromaleylacetate | cytosol | - | - | -
cis-2-Chloro-4-carboxymethylenebut-2-en-1,4-olide | cis-2-Chlorodienelactone <-> trans-2-Chlorodienelactone | cytosol | - | - | -
Protoanemonin lactonohydrolase | H2O + Protoanemonin <-> cis-Acetylacrylate | cytosol | - | - | -
1,2,4-trihydroxybenzene:NAD oxidoreductase | H+ + NADH + Hydroxybenzoquinone <-> NAD+ + Hydroxyquinol | cytosol | - | - | -
Resorcinol,NADPH:oxogen oxidoreductase (2-hydroxylating) | O2 + H+ + NADPH + Resorcin <-> H2O + NADP+ + Hydroxyquinol | cytosol | - | - | -
phenol,NADPH:oxygen oxidoreductase (2-hydroxylating) | O2 + H+ + NADPH + hqn <-> H2O + NADP+ + Hydroxyquinol | cytosol | - | - | -
rxn03560 | O2 + hqn <-> 4-Hydroxymuconic semialdehyde | cytosol | - | - | -
rxn04646 | O2 + H+ + NADH + Trichlorobenzene A <-> NAD+ + 3,4,6-Trichloro-cis-1,2-dihydroxycyclohexa-3,5-diene | cytosol | - | - | -
cis-1,2-dihydrobenzene-1,2-diol:NAD+ oxidoreductase | NAD+ + 3,4,6-Trichloro-cis-1,2-dihydroxycyclohexa-3,5-diene <-> H+ + NADH + 3,4,6-Trichlorocatechol | cytosol | - | - | -
catechol:oxygen 1,2-oxidoreductase | O2 + 3,4,6-Trichlorocatechol <-> 2,3,5-Trichloro-cis,cis-muconate | cytosol | - | - | -
rxn04664 | Trichlorobenzene A <-> p-Dichlorobenzene | cytosol | - | - | -
rxn03729 | O2 + H+ + NADH + p-Dichlorobenzene <-> NAD+ + 3,6-Dichloro-cis-1,2-dihydroxycyclohexa-3,5-diene | cytosol | - | - | -
rxn03698 | NAD+ + 3,6-Dichloro-cis-1,2-dihydroxycyclohexa-3,5-diene <-> H+ + NADH + 3,6-Dichlorocatechol | cytosol | - | - | -
R09130 | O2 + H+ + NADH + 1,2,3,4-Tetrachlorobenzene <-> NAD+ + cis-Chlorobenzene dihydrodiol | cytosol | - | - | -
R09131 | O2 + H+ + NADPH + 1,2,3,4-Tetrachlorobenzene <-> NADP+ + cis-Chlorobenzene dihydrodiol | cytosol | - | - | -
R09132 | NAD+ + cis-Chlorobenzene dihydrodiol <-> H+ + NADH + Tetrachloro-1,2-benzenediol | cytosol | - | - | -
R09133 | NADP+ + cis-Chlorobenzene dihydrodiol <-> H+ + NADPH + Tetrachloro-1,2-benzenediol | cytosol | - | - | -
tetrachlorocatechol:oxygen 1,2-oxidoreductase | O2 + Tetrachloro-1,2-benzenediol <-> Tetrachloro-cis,cis-muconate | cytosol | - | - | -